One subsystem of KBase model GCF_000024545.1, a genome-scale metabolic model of Stackebrandtia nassauensis DSM 44728: 3 reactions and 3 genes.
The model file names no subsystems; reactions are grouped by the subsystem or pathway that their identifiers have in BiGG, VMH, KEGG or MetaCyc, so a group may be only a fragment of its pathway.

reaction | equation | compartment | EC | gene rule | PMID
UDP-N-acetylmuramate:L-alanine ligase (ADP-forming) | ATP + L-Alanine + UDP-MurNAc -> ADP + Phosphate + H+ + UDP-N-acetylmuramoyl-L-alanine | cytosol | 6.3.2.8 | SNAS_RS19775 | -
UDP-N-acetylmuramoyl-L-alanine:D-glutamate ligase(ADP-forming) | ATP + D-Glutamate + UDP-N-acetylmuramoyl-L-alanine -> ADP + Phosphate + H+ + UDP-N-acetylmuramoyl-L-alanyl-D-glutamate | cytosol | 6.3.2.9 | SNAS_RS19790 | -
glutamate racemase | L-Glutamate <-> D-Glutamate | cytosol | 5.1.1.3 | SNAS_RS07600 | -

Genes: SNAS_RS19775, SNAS_RS19790, SNAS_RS07600

Subsystem: D-Glutamine and D-glutamate metabolism